Pathway: Phenylalanine, tyrosine and tryptophan biosynthesis - Listeria ivanovii WSLC3009
KEGG pathway liw00400
Organism: Listeria ivanovii WSLC3009 (Prokaryotes > Bacteria > Bacilli > Listeria)
Genes are placed on KEGG's reference pathway by orthology. The organism may not use every step.
Only part of this genome's gene assignments is listed here.
Class: Metabolism > Amino acid metabolism

Shikimate pathway, phosphoenolpyruvate + erythrose-4P => chorismate (module M00022, complete in this genome):
1) Phosphoenolpyruvate + D-Erythrose 4-phosphate => 2-Dehydro-3-deoxy-D-arabino-heptonate 7-phosphate. Phosphoenolpyruvate + D-Erythrose 4-phosphate + H2O <=> 2-Dehydro-3-deoxy-D-arabino-heptonate 7-phosphate + Orthophosphate (R01826, EC 2.5.1.54). Catalysed by 3-deoxy-7-phosphoheptulonate synthase / chorismate mutase: AX25_08305.
2) 2-Dehydro-3-deoxy-D-arabino-heptonate 7-phosphate => 3-Dehydroquinate. 2-Dehydro-3-deoxy-D-arabino-heptonate 7-phosphate <=> 3-Dehydroquinate + Orthophosphate (R03083, EC 4.2.3.4). Catalysed by 3-dehydroquinate synthase: AX25_10215.
3) 3-Dehydroquinate <=> 3-Dehydroshikimate. 3-Dehydroquinate <=> 3-Dehydroshikimate + H2O (R03084, EC 4.2.1.10). Catalysed by 3-dehydroquinate dehydratase I: AX25_02375.
4) 3-Dehydroshikimate <=> Shikimate. Shikimate + NADP+ <=> 3-Dehydroshikimate + NADPH + H+ (R02413, EC 1.1.1.25). Catalysed by shikimate dehydrogenase: AX25_07735.
5) Shikimate => Shikimate 3-phosphate. ATP + Shikimate <=> ADP + Shikimate 3-phosphate (R02412, EC 2.7.1.71). Catalysed by shikimate kinase: AX25_09285.
6) Shikimate 3-phosphate <=> 5-O-(1-Carboxyvinyl)-3-phosphoshikimate. Phosphoenolpyruvate + Shikimate 3-phosphate <=> Orthophosphate + 5-O-(1-Carboxyvinyl)-3-phosphoshikimate (R03460, EC 2.5.1.19). Catalysed by 3-phosphoshikimate 1-carboxyvinyltransferase: AX25_10195.
7) 5-O-(1-Carboxyvinyl)-3-phosphoshikimate => Chorismate. 5-O-(1-Carboxyvinyl)-3-phosphoshikimate <=> Chorismate + Orthophosphate (R01714, EC 4.2.3.5). Catalysed by chorismate synthase: AX25_10220.

Tryptophan biosynthesis, chorismate => tryptophan (module M00023, complete in this genome):
1) Chorismate => Anthranilate. Chorismate + Ammonia <=> Anthranilate + Pyruvate + H2O (R00985, EC 4.1.3.27). Catalysed by anthranilate synthase component I: AX25_08520; anthranilate synthase component II: AX25_08515. Alternatively: Chorismate + L-Glutamine <=> Anthranilate + Pyruvate + L-Glutamate (R00986, EC 4.1.3.27). Catalysed by anthranilate synthase component I: AX25_08520; anthranilate synthase component II: AX25_08515.
2) Anthranilate <=> N-(5-Phospho-D-ribosyl)anthranilate. N-(5-Phospho-D-ribosyl)anthranilate + Diphosphate <=> Anthranilate + 5-Phospho-alpha-D-ribose 1-diphosphate (R01073, EC 2.4.2.18). Catalysed by anthranilate phosphoribosyltransferase: AX25_08510.
3) N-(5-Phospho-D-ribosyl)anthranilate <=> 1-(2-Carboxyphenylamino)-1-deoxy-D-ribulose 5-phosphate (R03509, EC 5.3.1.24). Catalysed by phosphoribosylanthranilate isomerase: AX25_08500.
4) 1-(2-Carboxyphenylamino)-1-deoxy-D-ribulose 5-phosphate <=> Indoleglycerol phosphate. 1-(2-Carboxyphenylamino)-1-deoxy-D-ribulose 5-phosphate <=> Indoleglycerol phosphate + CO2 + H2O (R03508, EC 4.1.1.48). Catalysed by indole-3-glycerol phosphate synthase: AX25_08505.
5) Indoleglycerol phosphate <=> L-Tryptophan. L-Serine + Indoleglycerol phosphate <=> L-Tryptophan + D-Glyceraldehyde 3-phosphate + H2O (R02722, EC 4.2.1.20). Catalysed by tryptophan synthase alpha chain: AX25_08490; tryptophan synthase beta chain: AX25_08495.

Phenylalanine biosynthesis, chorismate => phenylpyruvate => phenylalanine (module M00024, partly present):
1) Chorismate <=> Prephenate (R01715, EC 5.4.99.5). Catalysed by chorismate mutase: AX25_10210; 3-deoxy-7-phosphoheptulonate synthase / chorismate mutase: AX25_08305.
2) Prephenate => Phenylpyruvate. Prephenate <=> Phenylpyruvate + H2O + CO2 (R01373, EC 4.2.1.51). Catalysed by prephenate dehydratase: AX25_07965.
3) Phenylpyruvate <=> L-Phenylalanine. L-Phenylalanine + 2-Oxoglutarate <=> Phenylpyruvate + L-Glutamate (R00694, EC 2.6.1.1, 2.6.1.9). Catalysed by aspartate aminotransferase: AX25_10065; histidinol-phosphate aminotransferase: AX25_10205.

Tyrosine biosynthesis, chorismate => HPP => tyrosine (module M00025, partly present):
1) Chorismate <=> Prephenate. Reaction R01715 (AX25_10210, AX25_08305), as in step 1 of module M00024.
2) Prephenate <=> 3-(4-Hydroxyphenyl)pyruvate. Prephenate + NAD+ <=> 3-(4-Hydroxyphenyl)pyruvate + CO2 + NADH + H+ (R01728, EC 1.3.1.12). Catalysed by prephenate dehydrogenase: AX25_10200.
3) 3-(4-Hydroxyphenyl)pyruvate <=> L-Tyrosine. L-Tyrosine + 2-Oxoglutarate <=> 3-(4-Hydroxyphenyl)pyruvate + L-Glutamate (R00734, EC 2.6.1.1, 2.6.1.9). Catalysed by aspartate aminotransferase: AX25_10065; histidinol-phosphate aminotransferase: AX25_10205.

Further reactions:
  L-Arogenate => L-Phenylalanine. L-Arogenate <=> L-Phenylalanine + H2O + CO2 (R00691, EC 4.2.1.51). Catalysed by prephenate dehydratase: AX25_07965.
  Indoleglycerol phosphate <=> Indole. Indoleglycerol phosphate <=> Indole + D-Glyceraldehyde 3-phosphate (R02340, EC 4.2.1.20). Catalysed by tryptophan synthase alpha chain: AX25_08490; tryptophan synthase beta chain: AX25_08495.
  Indole => L-Tryptophan. L-Serine + Indole <=> L-Tryptophan + H2O (R00674, EC 4.2.1.20). Catalysed by tryptophan synthase alpha chain: AX25_08490; tryptophan synthase beta chain: AX25_08495.

Modules complete in this genome:
  Shikimate pathway, phosphoenolpyruvate + erythrose-4P => chorismate (M00022)
  Tryptophan biosynthesis, chorismate => tryptophan (M00023)
